One subsystem of 1288121.0 (lanl/friendlyNets), a genome-scale metabolic model of Alistipes senegalensis: 8 reactions and 1 gene.
The model file names no subsystems; reactions are grouped by the subsystem or pathway that their identifiers have in BiGG, VMH, KEGG or MetaCyc, so a group may be only a fragment of its pathway.

reaction | equation | compartment | EC | gene rule | PMID
Octanoyl-CoA:oxygen 2-oxidoreductase | FAD + Octanoyl-CoA + H+ ⇌ FADH2 + (2E)-Octenoyl-CoA | cytosol | 1.3.3.6, 1.3.99.-, 1.3.99.13 | UEA87638.1 | -
Lauroyl-CoA:(acceptor) 2,3-oxidoreductase | Lauroyl-CoA + FAD + H+ ⇌ (2E)-Dodecenoyl-CoA + FADH2 | cytosol | 1.3.3.6, 1.3.99.-, 1.3.99.13 | UEA87638.1 | -
Decanoyl-CoA:(acceptor) 2,3-oxidoreductase | Decanoyl-CoA + FAD + H+ ⇌ (2E)-Decenoyl-CoA + FADH2 | cytosol | 1.3.3.6, 1.3.99.-, 1.3.99.13 | UEA87638.1 | -
Glutaryl-CoA:(acceptor) 2,3-oxidoreductase (decarboxylating) | Glutaryl-CoA + FAD + H+ → Crotonyl-CoA + CO2 + FADH2 | cytosol | 1.3.99.7 | UEA87638.1 | -
Butanoyl-CoA:oxygen 2-oxidoreductase | Crotonyl-CoA + FADH2 → Butyryl-CoA + FAD + H+ | cytosol | 1.3.3.6, 1.3.8.1, 1.3.99.- | UEA87638.1 | -
Tetradecanoyl-CoA:(acceptor) 2,3-oxidoreductase | FAD + H+ + Myristoyl-CoA ⇌ (2E)-Tetradecenoyl-CoA + FADH2 | cytosol | 1.3.3.6, 1.3.99.-, 1.3.99.13 | UEA87638.1 | -
Palmitoyl-CoA:oxygen 2-oxidoreductase | FAD + H+ + Palmitoyl-CoA ⇌ (2E)-Hexadecenoyl-CoA + FADH2 | cytosol | 1.3.3.6, 1.3.8.9, 1.3.99.- | UEA87638.1 | -
Hexanoyl-CoA:(acceptor) 2,3-oxidoreductase | Hexanoyl-CoA + FAD + H+ ⇌ (2E)-Hexenoyl-CoA + FADH2 | cytosol | 1.3.3.6, 1.3.8.1, 1.3.99.- | UEA87638.1 | -

Subsystem: Fatty Acid Degradation